# Novobiocin biosynthesis - Escherichia coli APEC O78 (APEC)
KEGG pathway ecoa00401
Organism: Escherichia coli APEC O78 (APEC) (Prokaryotes > Bacteria > Enterobacteria > Escherichia)
Projected from a reference pathway through KEGG orthologs, so not all of it need apply to this organism.
Class: Metabolism > Biosynthesis of other secondary metabolites

[Reactions]
  L-Tyrosine <=> 3-(4-Hydroxyphenyl)pyruvate. L-Tyrosine + 2-Oxoglutarate <=> 3-(4-Hydroxyphenyl)pyruvate + L-Glutamate (R00734, EC 2.6.1.1, 2.6.1.57, 2.6.1.9). Catalysed by aspartate aminotransferase: APECO78_08625; histidinol-phosphate aminotransferase: APECO78_13840; aromatic-amino-acid transaminase: APECO78_01180.
  Prephenate => 3-(4-Hydroxyphenyl)pyruvate. Prephenate + NAD+ <=> 3-(4-Hydroxyphenyl)pyruvate + CO2 + NADH + H+ (R01728, EC 1.3.1.12). Catalysed by chorismate mutase / prephenate dehydrogenase: APECO78_16720.

[Compounds on the reference map, across all species]
L-Tyrosine; L-Proline; Prephenate; 3-(4-Hydroxyphenyl)pyruvate; Coumermycin A1; Novobiocin; Clorobiocin; 3-Dimethylallyl-4-hydroxyphenylpyruvate; 3-Dimethylallyl-4-hydroxymandelic acid; 3-Dimethylallyl-4-hydroxybenzoate; 3-Dimethylallyl-4-hydroxybenzaldehyde; 3-Dimethylallyl-beta-hydroxy-L-tyrosyl-[pcp]; L-Tyrosyl-[pcp]; beta-Hydroxy-L-tyrosyl-[pcp]; beta-Keto-L-tyrosyl-[pcp]; 2-Hydroxy-beta-keto-L-tyrosyl-[pcp]; 3-Amino-4,7-dihydroxycoumarin; 3-Amino-4,7-dihydroxy-8-chlorocoumarin; L-Prolyl-[pcp]; Chlorobiocic acid; Novclobiocin 105; Novclobiocin 104; Novobiocic acid; Demethyldecarbamoylnovobiocin; Decarbamoylnovobiocin; 3-Methylpyrrole-2,4-dicarboxylic acid; Coumermic acid; Coumermycin D; dTDP-5-dimethyl-L-lyxose; Pyrrole-2-carbonyl-[pcp]; 8-Demethylnovobiocic acid; 5-[[(4,7-Dihydroxy-2-oxo-2H-1-benzopyran-3-yl)amino]carbonyl]-4-methyl-1H-pyrrole-3-carboxylate

[Related pathways]
  Arginine and proline metabolism; Phenylalanine, tyrosine and tryptophan biosynthesis; Polyketide sugar unit biosynthesis
